AGORA 1.03 Enterococcus faecalis OG1RF, ATCC 47077: Butanoate metabolism
Organism: Enterococcus faecalis OG1RF, ATCC 47077
4 reactions and 3 genes.

- (S)-2-Acetolactate + H+ => (R)-Acetoin + CO2 in the cytosol. acetolactate decarboxylase (EC 4.1.1.5), encoded by 474186.10.peg.968.
- (R)-Acetoin + CoA + NAD+ <=> acetaldehyde + Acetyl-CoA + H+ + NADH in the cytosol. acetoin dehydrogenase complex, no gene assigned.
- ATP + butyrate <=> ADP + Butanoyl phosphate in the cytosol. Butyrate kinase, reversible (EC 2.7.2.7), encoded by 474186.10.peg.1350.
- Butanoyl-CoA + phosphate <=> Butanoyl phosphate + CoA in the cytosol. Phosphate butyryltransferase (EC 2.3.1.19), encoded by 474186.10.peg.1351.

Genes: 474186.10.peg.968, 474186.10.peg.1350, 474186.10.peg.1351